Nostoc-punctiforme (paromita98/RECONSTRUCTION-OF-GENOME-SCALE-METABOLIC-MODEL): 8-amino-7-oxononanoate biosynthesis I
Organism: Nostoc punctiforme
58 reactions and 10 genes.

- H+ + L-Alanine + Pimeloyl-CoA => CO2 + CoA + 8-Amino-7-oxononanoate in the cytosol. 6-Carboxyhexanoyl-CoA:L-alanine C-carboxyhexanoyltransferase (decarboxylating) (EC 2.3.1.47), encoded by NC_010628_1_4489478_4488339.
- H+ + NADH + (2E)-Dodecenoyl-[acp] => NAD + Dodecanoyl-ACP in the cytosol. Dodecanoyl-[acyl-carrier protein]:malonyl-CoA C-acyltransferase(decarboxylating, oxoacyl- and enoyl-reducing) (EC 2.3.1.86), encoded by NC_010628_1_2510879_2509419 or NC_010628_1_6814523_6813759 or NC_010628_1_7824676_7826193.
- H+ + Dodecanoyl-ACP + Malonyl-acyl-carrierprotein- => CO2 + 3-oxotetradecanoyl-acp + ACP in the cytosol. dodecanoyl-[acyl-carrier-protein]:malonyl-[acyl-carrier-protein] C-acyltransferase (decarboxylating) (EC 2.3.1.179, 2.3.1.41), encoded by NC_010628_1_144426_145388 or NC_010628_1_2510879_2509419 or NC_010628_1_2513882_2512920 or NC_010628_1_2515293_2514070 or NC_010628_1_4586763_4587887 or NC_010628_1_5668070_5666844 or NC_010628_1_7824676_7826193.
- NADP + HMA <=> H+ + NADPH + 3-oxotetradecanoyl-acp in the cytosol. (3R)-3-Hydroxytetradecanoyl-[acyl-carrier-protein]:NADP+ oxidoreductase (EC 2.3.1.86), encoded by NC_010628_1_2510879_2509419 or NC_010628_1_2895651_2896391 or NC_010628_1_7824676_7826193.
- (R)-3-Hydroxybutanoyl-[acyl-carrier protein] => H2O + But-2-enoyl-[acyl-carrier protein] in the cytosol. (3R)-3-Hydroxybutanoyl-[acyl-carrier-protein] hydro-lyase (EC 4.2.1.59, 4.2.1.58, 4.2.1.60, 4.2.1.61), no gene assigned.
- H+ + NADH + But-2-enoyl-[acyl-carrier protein] => NAD + Butyryl-ACP in the cytosol. Butyryl-[acyl-carrier protein]:malonyl-CoA C-acyltransferase(decarboxylating, oxoacyl- and enoyl-reducing) (EC 2.3.1.86), encoded by NC_010628_1_2510879_2509419 or NC_010628_1_6814523_6813759 or NC_010628_1_7824676_7826193.
- H+ + Butyryl-ACP + Malonyl-acyl-carrierprotein- => CO2 + 3-Oxohexanoyl-[acp] + ACP in the cytosol. butyryl-[acyl-carrier protein]:malonyl-[acyl-carrier-protein] C-acyltransferase (decarboxylating) (EC 2.3.1.179, 2.3.1.41), encoded by NC_010628_1_144426_145388 or NC_010628_1_2510879_2509419 or NC_010628_1_2513882_2512920 or NC_010628_1_2515293_2514070 or NC_010628_1_4586763_4587887 or NC_010628_1_5668070_5666844 or NC_010628_1_7824676_7826193.
- NADP + D-3-Hydroxyhexanoyl-[acp] <=> H+ + NADPH + 3-Oxohexanoyl-[acp] in the cytosol. (3R)-3-Hydroxyhexanoyl-[acyl-carrier-protein]:NADP+ oxidoreductase (EC 2.3.1.86), encoded by NC_010628_1_2510879_2509419 or NC_010628_1_2895651_2896391 or NC_010628_1_7824676_7826193.
- (R)-3-Hydroxyacyl-[acyl-carrier protein] <=> H2O + But-2-enoyl-[acyl-carrier protein] in the cytosol. 3-hydroxyacyl-[acyl-carrier-protein] dehydratase (n-C4:0) (EC 4.2.1.59, 4.2.1.58, 4.2.1.60, 4.2.1.61), no gene assigned.
- D-3-Hydroxyhexanoyl-[acp] <=> H2O + (2E)-Hexenoyl-[acp] in the cytosol. (3R)-3-Hydroxybutanoyl-[acyl-carrier-protein] hydro-lyase (EC 2.3.1.86), encoded by NC_010628_1_2510879_2509419 or NC_010628_1_7824676_7826193.
- H+ + NADH + (2E)-Hexenoyl-[acp] => NAD + Hexanoyl-ACP in the cytosol. Hexanoyl-[acyl-carrier protein]:malonyl-CoA C-acyltransferase(decarboxylating, oxoacyl- and enoyl-reducing) (EC 2.3.1.86), encoded by NC_010628_1_2510879_2509419 or NC_010628_1_6814523_6813759 or NC_010628_1_7824676_7826193.
- H+ + Hexanoyl-ACP + Malonyl-acyl-carrierprotein- => CO2 + 3-oxooctanoyl-acp + ACP in the cytosol. hexanoyl-[acyl-carrier protein]:malonyl-[acyl-carrier-protein] C-acyltransferase (decarboxylating) (EC 2.3.1.179, 2.3.1.41), encoded by NC_010628_1_144426_145388 or NC_010628_1_2510879_2509419 or NC_010628_1_2513882_2512920 or NC_010628_1_2515293_2514070 or NC_010628_1_4586763_4587887 or NC_010628_1_5668070_5666844 or NC_010628_1_7824676_7826193.
- NADP + (R)-3-Hydroxyoctanoyl-[acyl-carrier protein] <=> H+ + NADPH + 3-oxooctanoyl-acp in the cytosol. (3R)-3-Hydroxyoctanoyl-[acyl-carrier-protein]:NADP+ oxidoreductase (EC 2.3.1.86), encoded by NC_010628_1_2510879_2509419 or NC_010628_1_2895651_2896391 or NC_010628_1_7824676_7826193.
- R-3-hydroxypalmitoyl-acyl-carrierprotein- <=> H2O + (2E)-Hexadecenoyl-[acp] in the cytosol. (3R)-3-Hydroxypalmitoyl-[acyl-carrier-protein] hydro-lyase (EC 2.3.1.86), encoded by NC_010628_1_2510879_2509419 or NC_010628_1_7824676_7826193.
- H+ + NADH + (2E)-Hexadecenoyl-[acp] => NAD + hexadecanoyl-acp in the cytosol. Hexadecanoyl-[acyl-carrier protein]:malonyl-CoA C-acyltransferase(decarboxylating, oxoacyl- and enoyl-reducing) (EC 2.3.1.86), encoded by NC_010628_1_2510879_2509419 or NC_010628_1_6814523_6813759 or NC_010628_1_7824676_7826193.
- H+ + NADH + (2E)-Hexadecenoyl-[acp] => NAD + Palmitoyl-ACP in the cytosol. trans hexadecenoyl-[acp] reductase (EC 1.3.1.9), encoded by NC_010628_1_6814523_6813759.
- H+ + Malonyl-acyl-carrierprotein- + Palmitoyl-ACP => CO2 + ACP + 3-Oxooctadecanoyl-[acyl-carrier protein] in the cytosol. 3-oxoacyl-[acyl-carrier-protein] synthase (n-C18:0) (EC 2.3.1.179, 2.3.1.41), encoded by NC_010628_1_2515293_2514070 or NC_010628_1_4586763_4587887 or NC_010628_1_5668070_5666844.
- H+ + NADPH + 3-Oxooctadecanoyl-[acyl-carrier protein] <=> NADP + R-3-Hydroxyoctadecanoyl-acyl-carrierprotein- in the cytosol. 3-oxoacyl-[acyl-carrier-protein] reductase (n-C18:0) (EC 1.1.1.100), encoded by NC_010628_1_2895651_2896391.
- R-3-Hydroxyoctadecanoyl-acyl-carrierprotein- => H2O + trans-octadec-2-enoyl-[acyl-carrier protein] in the cytosol. 3-hydroxyacyl-[acyl-carrier-protein] dehydratase (n-C18:0) (EC 4.2.1.59, 4.2.1.58, 4.2.1.60, 4.2.1.61), no gene assigned.
- (R)-3-Hydroxyoctanoyl-[acyl-carrier protein] => H2O + (2E)-Octenoyl-[acp] in the cytosol. (3R)-3-Hydroxybutanoyl-[acyl-carrier-protein] hydro-lyase (EC 2.3.1.86), encoded by NC_010628_1_2510879_2509419 or NC_010628_1_7824676_7826193.
- H+ + NADH + (2E)-Octenoyl-[acp] => NAD + Octanoyl-ACP in the cytosol. Octanoyl-[acyl-carrier protein]:malonyl-CoA C-acyltransferase(decarboxylating, oxoacyl- and enoyl-reducing) (EC 2.3.1.86), encoded by NC_010628_1_2510879_2509419 or NC_010628_1_6814523_6813759 or NC_010628_1_7824676_7826193.
- H+ + Octanoyl-ACP + Malonyl-acyl-carrierprotein- => CO2 + 3-oxodecanoyl-acp + ACP in the cytosol. Octanoyl-[acyl-carrier protein]:malonyl-[acyl-carrier-protein] C-acyltransferase (decarboxylating) (EC 2.3.1.179, 2.3.1.41), encoded by NC_010628_1_144426_145388 or NC_010628_1_2510879_2509419 or NC_010628_1_2513882_2512920 or NC_010628_1_2515293_2514070 or NC_010628_1_4586763_4587887 or NC_010628_1_5668070_5666844 or NC_010628_1_7824676_7826193.
- H+ + NADPH + 3-oxodecanoyl-acp => NADP + (R)-3-Hydroxydecanoyl-[acyl-carrier protein] in the cytosol. (3R)-3-Hydroxydecanoyl-[acyl-carrier-protein]:NADP+ oxidoreductase (EC 2.3.1.86), encoded by NC_010628_1_2510879_2509419 or NC_010628_1_2895651_2896391 or NC_010628_1_7824676_7826193.
- (R)-3-Hydroxydecanoyl-[acyl-carrier protein] <=> H2O + (2E)-Decenoyl-[acp] in the cytosol. (3R)-3-Hydroxybutanoyl-[acyl-carrier-protein] hydro-lyase (EC 2.3.1.86), encoded by NC_010628_1_2510879_2509419 or NC_010628_1_7824676_7826193.
- H+ + NADH + (2E)-Decenoyl-[acp] => NAD + Decanoyl-ACP in the cytosol. Decanoyl-[acyl-carrier protein]:malonyl-CoA C-acyltransferase(decarboxylating, oxoacyl- and enoyl-reducing) (EC 2.3.1.86), encoded by NC_010628_1_2510879_2509419 or NC_010628_1_6814523_6813759 or NC_010628_1_7824676_7826193.
- H+ + Decanoyl-ACP + Malonyl-acyl-carrierprotein- => CO2 + 3-oxododecanoyl-acp + ACP in the cytosol. Decanoyl-[acyl-carrier protein]:malonyl-[acyl-carrier-protein] C-acyltransferase (decarboxylating) (EC 2.3.1.179, 2.3.1.41), encoded by NC_010628_1_144426_145388 or NC_010628_1_2510879_2509419 or NC_010628_1_2513882_2512920 or NC_010628_1_2515293_2514070 or NC_010628_1_4586763_4587887 or NC_010628_1_5668070_5666844 or NC_010628_1_7824676_7826193.
- NADP + D-3-Hydroxydodecanoyl-[acp] <=> H+ + NADPH + 3-oxododecanoyl-acp in the cytosol. (3R)-3-Hydroxydodecanoyl-[acyl-carrier-protein]:NADP+ oxidoreductase (EC 2.3.1.86), encoded by NC_010628_1_2510879_2509419 or NC_010628_1_2895651_2896391 or NC_010628_1_7824676_7826193.
- HMA <=> H2O + (2E)-Tetradecenoyl-[acp] in the cytosol. (3R)-3-Hydroxypalmitoyl-[acyl-carrier-protein] hydro-lyase (EC 2.3.1.86), encoded by NC_010628_1_2510879_2509419 or NC_010628_1_7824676_7826193.
- H+ + NADH + (2E)-Tetradecenoyl-[acp] => NAD + Myristoyl-ACP in the cytosol. Tetradecanoyl-[acyl-carrier protein]:malonyl-CoA C-acyltransferase(decarboxylating, oxoacyl- and enoyl-reducing) (EC 2.3.1.86), encoded by NC_010628_1_2510879_2509419 or NC_010628_1_6814523_6813759 or NC_010628_1_7824676_7826193.
- H+ + Myristoyl-ACP + Malonyl-acyl-carrierprotein- => CO2 + 3-oxohexadecanoyl-acp + ACP in the cytosol. Tetradecanoyl-[acyl-carrier protein]:malonyl-[acyl-carrier-protein] C-acyltransferase (decarboxylating) (EC 2.3.1.179, 2.3.1.41), encoded by NC_010628_1_144426_145388 or NC_010628_1_2510879_2509419 or NC_010628_1_2513882_2512920 or NC_010628_1_2515293_2514070 or NC_010628_1_4586763_4587887 or NC_010628_1_5668070_5666844 or NC_010628_1_7824676_7826193.
- NADP + R-3-hydroxypalmitoyl-acyl-carrierprotein- <=> H+ + NADPH + 3-oxohexadecanoyl-acp in the cytosol. (3R)-3-Hydroxypalmitoyl-[acyl-carrier-protein]:NADP+ oxidoreductase (EC 2.3.1.86), encoded by NC_010628_1_2510879_2509419 or NC_010628_1_2895651_2896391 or NC_010628_1_7824676_7826193.
- NADP + (R)-3-Hydroxybutanoyl-[acyl-carrier protein] <=> H+ + NADPH + Acetoacetyl-ACP in the cytosol. (3R)-3-Hydroxybutanoyl-[acyl-carrier protein]:NADP+ oxidoreductase (EC 2.3.1.86), encoded by NC_010628_1_2510879_2509419 or NC_010628_1_2895651_2896391 or NC_010628_1_7824676_7826193.
- H+ + NADH + trans-2,3-Dehydroacyl-[acyl-carrier protein] => NAD + Acyl-[acyl-carrier protein] in the cytosol. acyl-[acyl-carrier-protein]:NAD+ oxidoreductase (EC 1.3.1.9), encoded by NC_010628_1_6814523_6813759.
- R-3-hydroxypalmitoyl-acyl-carrierprotein- <=> H2O + 2-Hexadecenoyl-[acyl-carrier protein] in the cytosol. (3R)-3-Hydroxypalmitoyl-[acyl-carrier protein] hydro-lyase (EC 4.2.1.59, 4.2.1.58, 4.2.1.60, 4.2.1.61), no gene assigned.
- H+ + NADH + (2E)-Octadecenoyl-[acp] => NAD + Stearoyl-[acyl-carrier protein] in the cytosol. rxn07579 (EC 1.3.1.9), encoded by NC_010628_1_6814523_6813759.
- H+ + Malonyl-acyl-carrierprotein- + cis-dec-3-enoyl-[acyl-carrier protein] => CO2 + ACP + 3-oxo-cis-dodec-5-enoyl-[acyl-carrier protein] in the cytosol. 3-oxoacyl-[acyl-carrier-protein] synthase (n-C12:1) (EC 2.3.1.179, 2.3.1.41), encoded by NC_010628_1_2515293_2514070 or NC_010628_1_4586763_4587887 or NC_010628_1_5668070_5666844.
- H+ + NADPH + 3-oxo-cis-dodec-5-enoyl-[acyl-carrier protein] <=> NADP + (R)-3-hydroxy-cis-dodec-5-enoyl-[acyl-carrier protein] in the cytosol. 3-oxoacyl-[acyl-carrier-protein] reductase (n-C12:1) (EC 1.1.1.100), encoded by NC_010628_1_2895651_2896391.
- (R)-3-hydroxy-cis-dodec-5-enoyl-[acyl-carrier protein] => H2O + trans-3-cis-5-dodecenoyl-[acyl-carrier protein] in the cytosol. 3-hydroxyacyl-[acyl-carrier-protein] dehydratase (n-C12:1) (EC 4.2.1.59, 4.2.1.58, 4.2.1.60, 4.2.1.61), no gene assigned.
- H+ + NADH + trans-3-cis-5-dodecenoyl-[acyl-carrier protein] <=> NAD + cis-dodec-5-enoyl-[acyl-carrier protein] in the cytosol. enoyl-[acyl-carrier-protein] reductase (NADH) (n-C12:1) (EC 1.3.1.9), encoded by NC_010628_1_6814523_6813759.
- H+ + Malonyl-acyl-carrierprotein- + cis-dodec-5-enoyl-[acyl-carrier protein] => CO2 + ACP + 3-oxo-cis-myristol-7-eoyl-[acyl-carrier protein] in the cytosol. 3-oxoacyl-[acyl-carrier-protein] synthase (n-C14:1) (EC 2.3.1.179, 2.3.1.41), encoded by NC_010628_1_2515293_2514070 or NC_010628_1_4586763_4587887 or NC_010628_1_5668070_5666844.
- H+ + NADPH + 3-oxo-cis-myristol-7-eoyl-[acyl-carrier protein] <=> NADP + (R)-3-hydroxy-cis-myristol-7-eoyl-[acyl-carrier protein] in the cytosol. 3-oxoacyl-[acyl-carrier-protein] reductase (n-C14:1) (EC 1.1.1.100), encoded by NC_010628_1_2895651_2896391.
- (R)-3-hydroxy-cis-myristol-7-eoyl-[acyl-carrier protein] => H2O + trans-3-cis-7-myristoleoyl-[acyl-carrier protein] in the cytosol. 3-hydroxyacyl-[acyl-carrier-protein] dehydratase (n-C14:1) (EC 4.2.1.59, 4.2.1.58, 4.2.1.60, 4.2.1.61), no gene assigned.
- H+ + NADH + trans-3-cis-7-myristoleoyl-[acyl-carrier protein] <=> NAD + Tetradecenoyl-ACP in the cytosol. enoyl-[acyl-carrier-protein] reductase (NADH) (n-C14:1) (EC 1.3.1.9), encoded by NC_010628_1_6814523_6813759.
- H+ + Malonyl-acyl-carrierprotein- + Tetradecenoyl-ACP => CO2 + ACP + 3-oxo-cis-palm-9-eoyl-[acyl-carrier protein] in the cytosol. 3-oxoacyl-[acyl-carrier-protein] synthase (n-C16:1) (EC 2.3.1.179, 2.3.1.41), encoded by NC_010628_1_2515293_2514070 or NC_010628_1_4586763_4587887 or NC_010628_1_5668070_5666844.
- H+ + NADPH + 3-oxo-cis-palm-9-eoyl-[acyl-carrier protein] <=> NADP + (R)-3-hydroxy-cis-palm-9-eoyl-[acyl-carrier protein] in the cytosol. 3-oxoacyl-[acyl-carrier-protein] reductase (n-C16:1) (EC 1.1.1.100), encoded by NC_010628_1_2895651_2896391.
- (R)-3-hydroxy-cis-palm-9-eoyl-[acyl-carrier protein] => H2O + trans-3-cis-9-palmitoleoyl-[acyl-carrier protein] in the cytosol. 3-hydroxyacyl-[acyl-carrier-protein] dehydratase (n-C16:1) (EC 4.2.1.59, 4.2.1.58, 4.2.1.60, 4.2.1.61), no gene assigned.
- H+ + NADH + trans-3-cis-9-palmitoleoyl-[acyl-carrier protein] <=> NAD + Hexadecenoyl-ACP in the cytosol. enoyl-[acyl-carrier-protein] reductase (NADH) (n-C16:1) (EC 1.3.1.9), encoded by NC_010628_1_6814523_6813759.
- H+ + Malonyl-acyl-carrierprotein- + Hexadecenoyl-ACP => CO2 + ACP + 3-oxo-cis-vacc-11-enoyl-[acyl-carrier protein] in the cytosol. 3-oxoacyl-[acyl-carrier-protein] synthase (n-C18:1) (EC 2.3.1.179, 2.3.1.41), encoded by NC_010628_1_2515293_2514070 or NC_010628_1_4586763_4587887 or NC_010628_1_5668070_5666844.
- H+ + NADPH + 3-oxo-cis-vacc-11-enoyl-[acyl-carrier protein] <=> NADP + (R)-3-hydroxy-cis-vacc-11-enoyl-[acyl-carrier protein] in the cytosol. 3-oxoacyl-[acyl-carrier-protein] reductase (n-C18:1) (EC 1.1.1.100), encoded by NC_010628_1_2895651_2896391.
- (R)-3-hydroxy-cis-vacc-11-enoyl-[acyl-carrier protein] => H2O + trans-3-cis-11-vacceoyl-[acyl-carrier protein] in the cytosol. 3-hydroxyacyl-[acyl-carrier-protein] dehydratase (n-C18:1) (EC 4.2.1.59, 4.2.1.58, 4.2.1.60, 4.2.1.61), no gene assigned.
- H+ + NADH + trans-3-cis-11-vacceoyl-[acyl-carrier protein] <=> NAD + Octadecenoyl-ACP in the cytosol. enoyl-[acyl-carrier-protein] reductase (NADH) (n-C18:1) (EC 1.3.1.9), encoded by NC_010628_1_6814523_6813759.
- 12 H+ + 8 NADPH + 4 Malonyl-acyl-carrierprotein- + Iso-C6:0 ACP => 4 H2O + 4 CO2 + 8 NADP + 4 ACP + Iso-C14:0 ACP in the cytosol. b-ketoacyl synthetase (Iso-C14:0) (EC 2.3.1.179, 2.3.1.41), encoded by NC_010628_1_2515293_2514070 or NC_010628_1_4586763_4587887 or NC_010628_1_5668070_5666844.
- 12 H+ + 8 NADPH + 4 Malonyl-acyl-carrierprotein- + Iso-C7:0 ACP => 4 H2O + 4 CO2 + 8 NADP + 4 ACP + iso-C15:0 ACP in the cytosol. b-ketoacyl synthetase (Iso-C15:0) (EC 2.3.1.179, 2.3.1.41), encoded by NC_010628_1_2515293_2514070 or NC_010628_1_4586763_4587887 or NC_010628_1_5668070_5666844.
- 15 H+ + 10 NADPH + 5 Malonyl-acyl-carrierprotein- + Fatty Acid (n-C5:0 ACP) => 5 H2O + 5 CO2 + 10 NADP + 5 ACP + pentadecanoyl-ACP (n-C15:0ACP) in the cytosol. b-ketoacyl synthetase (C15:0) (EC 2.3.1.179, 2.3.1.41), encoded by NC_010628_1_2515293_2514070 or NC_010628_1_4586763_4587887 or NC_010628_1_5668070_5666844.
- 15 H+ + 10 NADPH + 5 Malonyl-acyl-carrierprotein- + Iso-C6:0 ACP => 5 H2O + 5 CO2 + 10 NADP + 5 ACP + Iso-C16:0 ACP in the cytosol. b-ketoacyl synthetase (Iso-C16:0) (EC 2.3.1.179, 2.3.1.41), encoded by NC_010628_1_2515293_2514070 or NC_010628_1_4586763_4587887 or NC_010628_1_5668070_5666844.
- 18 H+ + 12 NADPH + 6 Malonyl-acyl-carrierprotein- + Fatty Acid (n-C5:0 ACP) => 6 H2O + 6 CO2 + 12 NADP + 6 ACP + heptadecanoyl-ACP (n-C17:0ACP) in the cytosol. b-ketoacyl synthetase (C17:0) (EC 2.3.1.179, 2.3.1.41), encoded by NC_010628_1_2515293_2514070 or NC_010628_1_4586763_4587887 or NC_010628_1_5668070_5666844.
- H+ + Malonyl-acyl-carrierprotein- => CO2 + Acetyl-ACP in the cytosol. MALONYL-ACPDECARBOX-RXN (EC 2.3.1.179, 2.3.1.41), encoded by NC_010628_1_2515293_2514070 or NC_010628_1_4586763_4587887 or NC_010628_1_5668070_5666844.
- H+ + Malonyl-acyl-carrierprotein- + Acetyl-ACP => CO2 + Acetoacetyl-ACP + ACP in the cytosol. Acyl-[acyl-carrier-protein]:malonyl-[acyl-carrier-protein] C-acyltransferase (decarboxylating) (EC 2.3.1.179, 2.3.1.41), encoded by NC_010628_1_144426_145388 or NC_010628_1_2510879_2509419 or NC_010628_1_2513882_2512920 or NC_010628_1_2515293_2514070 or NC_010628_1_4586763_4587887 or NC_010628_1_5668070_5666844 or NC_010628_1_7824676_7826193.